Tryptophan metabolism in an organism or community that the file does not name
Subsystem of Recon 2.2 (macsbio/efmviz), a genome-scale metabolic model of an organism or community that the file does not name. It holds 94 reactions and 52 genes.

- 5-hydroxykynurenine => 5-hydroxykynurenamine in the cytoplasm. 5-Hydroxykynurenamine decarboxy-lyase (EC 4.1.1.28), encoded by HGNC:2719.
- 5-hydroxykynurenamine => quinoline-4,6-diol in the cytoplasm. 5-Hydroxykynurenamine:oxygen oxidoreductase(deaminating)(flavin-containing) (EC 1.4.3.4), encoded by HGNC:6833 or HGNC:6834.
- 2 acetyl-CoA(4-) => acetoacetyl-CoA(4-) in the mitochondrion. acetyl-CoA C-acetyltransferase, mitochondrial (EC 2.3.1.9), encoded by (HGNC:4801 and HGNC:4803) or HGNC:93.
- acetoacetyl-CoA(4-) => (S)-3-hydroxybutanoyl-CoA(4-) in the mitochondrion. 3-hydroxyacyl-CoA dehydrogenase (acetoacetyl-CoA) (mitochondria) (EC 1.1.1.35), encoded by HGNC:4799 or HGNC:4800 or (HGNC:4801 and HGNC:4803). NOTES: Same as EC 1.1.1.157 SAB mito. some physiological
- (S)-3-hydroxybutanoyl-CoA(4-) => crotonoyl-CoA(4-) in the mitochondrion. 3-hydroxyacyl-CoA dehydratase (3-hydroxybutanoyl-CoA) (mitochondria) (EC 4.2.1.17), encoded by HGNC:3151 or (HGNC:4801 and HGNC:4803) or HGNC:890. NOTES: SAB for mito
- crotonoyl-CoA(4-) => (S)-3-hydroxybutanoyl-CoA(4-) in the mitochondrion. 3-hydroxyacyl-CoA dehydratase (3-hydroxybutanoyl-CoA) (mitochondria) (EC 4.2.1.17), encoded by HGNC:3151 or (HGNC:4801 and HGNC:4803) or HGNC:890. NOTES: SAB for mito
- (S)-3-hydroxybutanoyl-CoA(4-) => acetoacetyl-CoA(4-) in the mitochondrion. 3-hydroxyacyl-CoA dehydrogenase (acetoacetyl-CoA) (mitochondria) (EC 1.1.1.35), encoded by HGNC:4799 or HGNC:4800 or (HGNC:4801 and HGNC:4803). NOTES: Same as EC 1.1.1.157 SAB mito. some physiological
- indol-3-ylacetaldehyde => indole-3-acetate in the mitochondrion. aldehyde dehydrogenase (indole-3-acetaldehyde, NAD), mitochondrial (EC 1.5.1.12), encoded by HGNC:404 or HGNC:406 or HGNC:407. NOTES: NCD. Presence of cytoplasmic and mitochondrial isozymes of human aldehyde dehydrogenase (E.C. 1.2.1.3). Genetic ref. 8621661 for Delta-1-pyrroline-5-carboxylate dehydrogenase
- glutaryl-CoA(5-) => crotonoyl-CoA(4-) in the mitochondrion. glutaryl-CoA dehydrogenase (mitochondria) (EC 1.3.99.7), encoded by HGNC:4189. NOTES: SAB use of FAD is not certain
- glutaryl-CoA(5-) + coenzyme Q10 => crotonoyl-CoA(4-) + ubiquinol-10 in the mitochondrion. Glutaryl-CoA:(acceptor) 2,3-oxidoreductase (decarboxylating) Fatty acid metabolism EC:1.3.99.7, encoded by HGNC:4189.
- beta-carboline + S-adenosyl-L-methionine => harman + S-adenosyl-L-homocysteine in the cytoplasm. RE2477, no gene assigned.
- 3-hydroxyanthranilate => cis,cis-2-amino-3-(3-oxoprop-1-enyl)but-2-enedioate in the cytoplasm. 3-hydroxyanthranilate 3,4-dioxygenase (EC 1.13.11.6), encoded by HGNC:4796.
- cis,cis-2-amino-3-(3-oxoprop-1-enyl)but-2-enedioate => 2-aminomuconate 6-semialdehyde(1-) in the cytoplasm. picolinic acid decarboxylase (EC 4.1.1.45), encoded by HGNC:19288.
- 2-aminomuconate 6-semialdehyde(1-) => 2-aminomuconate(2-) in the cytoplasm. 2-Aminomuconate semialdehyde:NAD+ 6-oxidoreductase Tryptophan metabolism EC:1.2.1.32, no gene assigned.
- 2-aminomuconate(2-) => 2-oxoadipate(2-) in the cytoplasm. 2-aminomuconate reductase (EC 1.5.1.-), no gene assigned. NOTES: not sure about name NCD
- 2-oxoadipate(2-) [cytoplasm] + 2-oxoglutarate(2-) [mitochondrion] => 2-oxoadipate(2-) [mitochondrion] + 2-oxoglutarate(2-) [cytoplasm]. 2-oxoadipate shuttle (cytosol/mitochondria), encoded by HGNC:14411. PMID 11083877. NOTES: SAB PMID 11083877
- 2-oxoadipate(2-) [mitochondrion] + 2-oxoglutarate(2-) [cytoplasm] => 2-oxoadipate(2-) [cytoplasm] + 2-oxoglutarate(2-) [mitochondrion]. 2-oxoadipate shuttle (cytosol/mitochondria), encoded by HGNC:14411. PMID 11083877. NOTES: SAB PMID 11083877
- L-kynurenine + 2-oxoglutarate(2-) => L-glutamate(1-) + kynurenate in the mitochondrion. RE1233 (EC 2.6.1.7), encoded by HGNC:17929 or HGNC:33238. NOTES: IT - fixed proton
- L-glutamate(1-) + kynurenate => L-kynurenine + 2-oxoglutarate(2-) in the mitochondrion. RE1233 (EC 2.6.1.7), encoded by HGNC:17929 or HGNC:33238. NOTES: IT - fixed proton
- 2-oxoglutarate(2-) + 3-hydroxy-L-kynurenine => Xanthurenic acid + L-glutamate(1-) in the mitochondrion. RE2349 (EC 2.6.1.7), encoded by HGNC:17929. NOTES: IT - fixed proton
- Xanthurenic acid + L-glutamate(1-) => 2-oxoglutarate(2-) + 3-hydroxy-L-kynurenine in the mitochondrion. RE2349 (EC 2.6.1.7), encoded by HGNC:17929. NOTES: IT - fixed proton
- 2-oxoglutarate(2-) + 3-hydroxy-L-kynurenine => 4-(2-Amino-3-hydroxyphenyl)-2,4-dioxobutanoate + L-glutamate(1-) in the cytoplasm. 3-Hydroxy-L-kynurenine:2-oxoglutarate aminotransferase (EC 2.6.1.7), encoded by HGNC:1564 or HGNC:17929.
- 4-(2-Amino-3-hydroxyphenyl)-2,4-dioxobutanoate => Xanthurenic acid in the cytoplasm. Spontaneous reaction, no gene assigned.
- Xanthurenic acid => 4-(2-Amino-3-hydroxyphenyl)-2,4-dioxobutanoate in the cytoplasm. Spontaneous reaction, no gene assigned.
- Xanthurenic acid => oxoxanthurenate in the cytoplasm. RE2594, no gene assigned.
- oxoxanthurenate => Xanthurenic acid in the cytoplasm. RE2594, no gene assigned.
- Xanthurenic acid + L-glutamate(1-) => 2-oxoglutarate(2-) + 3-hydroxy-L-kynurenine in the cytoplasm. RE2349 (EC 2.6.1.7), encoded by HGNC:1564. NOTES: IT - removed H[c] on right hand side even though no charged formula for Kegg compound but same as reaction RE1233C
- L-kynurenine + 2-oxoglutarate(2-) => 4-(2-aminophenyl)-2,4-dioxobutanoate + L-glutamate(1-) in the cytoplasm. L-Kynurenine:2-oxoglutarate aminotransferase (EC 2.6.1.7), encoded by HGNC:1564 or HGNC:17929.
- 4-(2-aminophenyl)-2,4-dioxobutanoate => kynurenate in the cytoplasm. 4-(2-Aminophenyl)-2,4-dioxobutanoate dehydratase, no gene assigned. NOTES: SAB  name is a guess
- L-glutamate(1-) + kynurenate => L-kynurenine + 2-oxoglutarate(2-) in the cytoplasm. RE1233 (EC 2.6.1.7), encoded by HGNC:1564. NOTES: IT - removed H[c] on right hand side
- L-kynurenine => L-alanine + anthranilate in the cytoplasm. kynureninase (EC 3.7.1.3), encoded by HGNC:6469.
- anthranilate + formate => N-formylanthranilate in the cytoplasm. N-Formylanthranilate amidohydrolase Tryptophan metabolism EC:3.5.1.9, encoded by HGNC:20910.
- N-formylanthranilate => anthranilate + formate in the cytoplasm. N-Formylanthranilate amidohydrolase Tryptophan metabolism EC:3.5.1.9, encoded by HGNC:20910.
- 2 N-acetyl-5-methoxykynuramine + formate => 2 Formyl-N-acetyl-5-methoxykynurenamine in the cytoplasm. RE2440, no gene assigned.
- L-kynurenine => 3-hydroxy-L-kynurenine in the cytoplasm. kynurenine 3-monooxygenase (EC 1.14.13.9), encoded by HGNC:6381.
- 3-hydroxy-L-kynurenine => 3-Hydroxykynurenamine in the cytoplasm. 3-Hydroxykynurenamine decarboxy-lyase (EC 4.1.1.-), encoded by HGNC:2719. NOTES: SAB made up name
- 3-Hydroxykynurenamine => quinoline-4,8-diol in the cytoplasm. 3-Hydroxykynurenamine:oxygen oxidoreductase(deaminating)(flavin-containing) (EC 1.4.3.4), encoded by HGNC:6833 or HGNC:6834.
- 3-hydroxy-L-kynurenine => 3-hydroxyanthranilate + L-alanine in the cytoplasm. 3-Hydroxy-L-kynurenine hydrolase (EC 3.7.1.3), encoded by HGNC:6469.
- 2-oxoglutarate(2-) + 3-hydroxy-L-kynurenine => Xanthurenic acid + L-glutamate(1-) in the cytoplasm. RE2349 (EC 2.6.1.7), encoded by HGNC:1564. NOTES: IT - removed H[c] on right hand side even though no charged formula for Kegg compound but same as reaction RE1233C
- xanthurenate-8-O-beta-D-glucoside + L-glutamate(1-) => 3-hydroxykynurenine-O-beta-D-glucoside + 2-oxoglutarate(2-) in the cytoplasm. RE2596, no gene assigned.
- 3-hydroxykynurenine-O-beta-D-glucoside => 4-(2-amino-3-hydroxyphenyl)-4-oxobutanoic acid O-glucoside in the cytoplasm. RE2442, no gene assigned.
- 4-(2-amino-3-hydroxyphenyl)-4-oxobutanoic acid O-glucoside => 3-hydroxykynurenine-O-beta-D-glucoside in the cytoplasm. RE2442, no gene assigned.
- 3-hydroxykynurenine-O-beta-D-glucoside + glutathionate(1-) => glutathionyl-3-hydroxykynurenine glucoside in the cytoplasm. RE2443 (EC 2.5.1.18), no gene assigned.
- glutathionyl-3-hydroxykynurenine glucoside => 3-hydroxykynurenine-O-beta-D-glucoside + glutathionate(1-) in the cytoplasm. RE2443 (EC 2.5.1.18), no gene assigned.
- 3-hydroxykynurenine-O-beta-D-glucoside + 2-oxoglutarate(2-) => xanthurenate-8-O-beta-D-glucoside + L-glutamate(1-) in the cytoplasm. RE2596, no gene assigned.
- L-kynurenine + 2-oxoglutarate(2-) => L-glutamate(1-) + kynurenate in the cytoplasm. RE1233 (EC 2.6.1.7), encoded by HGNC:1564. NOTES: IT - removed H[c] on right hand side
- 2-aminomuconate(2-) => 2-aminomuconate 6-semialdehyde(1-) in the cytoplasm. 2-Aminomuconate semialdehyde:NAD+ 6-oxidoreductase Tryptophan metabolism EC:1.2.1.32, no gene assigned.
- 2-aminomuconate 6-semialdehyde(1-) => picolinic acid in the cytoplasm. RE0549, no gene assigned.
- picolinic acid => 2-aminomuconate 6-semialdehyde(1-) in the cytoplasm. RE0549, no gene assigned.
- cis,cis-2-amino-3-(3-oxoprop-1-enyl)but-2-enedioate => quinolinate(2-) in the cytoplasm. Quinolinate Synthase (Eukaryotic), no gene assigned. NOTES: SAB mechanism is unclear non-enzymatic
- 5-hydroxy-L-tryptophan => serotonin(1+) in the cytoplasm. 5-Hydroxy-L-tryptophan decarboxy-lyase (EC 4.1.1.28), encoded by HGNC:2719.
- serotonin(1+) => (5-hydroxyindol-3-yl)acetaldehyde in the cytoplasm. 5-Hydroxytryptamine:oxygen oxidoreductase(deaminating)(flavin-containing) (EC 1.4.3.4), encoded by HGNC:6833 or HGNC:6834.
- (5-hydroxyindol-3-yl)acetaldehyde => (5-hydroxyindol-3-yl)acetic acid in the cytoplasm. 5-Hydroxyindoleacetaldehyde:oxygen oxidoreductase (EC 1.2.3.1), encoded by HGNC:553. NOTES: SAB questionable--balanced, but h2o2 production is based on an obscure comment in entrez
- (5-hydroxyindol-3-yl)acetic acid + S-adenosyl-L-methionine => 5-Methoxyindoleacetate + S-adenosyl-L-homocysteine in the cytoplasm. S-Adenosyl-L-methionine:N-acetylserotonin O-methyltransferase (EC 2.1.1.4), encoded by HGNC:750. NOTES: SAB. Genetic and Biochemical
- (5-hydroxyindol-3-yl)acetic acid => (5-hydroxyindol-3-yl)acetaldehyde in the cytoplasm. 5-Hydroxyindoleacetaldehyde:NAD+ oxidoreductase Tryptophan metabolism EC:1.2.1.3, encoded by HGNC:403 or HGNC:407 or HGNC:412 or HGNC:877.
- (5-hydroxyindol-3-yl)acetaldehyde => (5-hydroxyindol-3-yl)acetic acid in the cytoplasm. 5-Hydroxyindoleacetaldehyde:NAD+ oxidoreductase Tryptophan metabolism EC:1.2.1.3, encoded by HGNC:403 or HGNC:407 or HGNC:412 or HGNC:877.
- (5-hydroxyindol-3-yl)acetaldehyde => 5-hydroxytryptophol in the cytoplasm. RE1711 (EC 1.1.1.1), no gene assigned.
- 5-hydroxytryptophol => (5-hydroxyindol-3-yl)acetaldehyde in the cytoplasm. RE1711 (EC 1.1.1.1), no gene assigned.
- 5-hydroxytryptophol + S-adenosyl-L-methionine => 5-methoxytryptophol + S-adenosyl-L-homocysteine in the cytoplasm. RE2562 (EC 2.1.1.6), no gene assigned.
- serotonin(1+) => Formyl-5-hydroxykynurenamine in the cytoplasm. 5-Hydroxytryptamine:oxygen 2,3-dioxygenase (indole-decyclizing) (EC 1.13.11.42), encoded by HGNC:6059.
- acetyl-CoA(4-) + serotonin(1+) => N-acetylserotonin in the cytoplasm. Acetyl-CoA:aralkylamine N-acetyltransferase (EC 2.3.1.87), encoded by HGNC:19.
- N-acetylserotonin + S-adenosyl-L-methionine => S-adenosyl-L-homocysteine + melatonin in the cytoplasm. S-Adenosyl-L-homocysteine:N-acetylserotonin O-methyltransferase (EC 2.1.1.4), encoded by HGNC:750.
- melatonin => Formyl-N-acetyl-5-methoxykynurenamine in the cytoplasm. Melatonin:oxygen 2,3-dioxygenase (indole-decyclizing) (EC 1.13.11.42), encoded by HGNC:6059.
- melatonin => 6-Hydroxymelatonin in the cytoplasm. Melatonin:NADP oxidoreductase (EC 1.14.14.1), encoded by HGNC:2621 and HGNC:9208 or HGNC:2595 and HGNC:9208 or HGNC:2597 and HGNC:9208 or HGNC:2596 and HGNC:9208. NOTES: SAB made up name
- 6-Hydroxymelatonin + Oxidized flavoprotein => melatonin + Reduced flavoprotein in the cytoplasm. RE2426, no gene assigned.
- melatonin + Reduced flavoprotein => 6-Hydroxymelatonin + Oxidized flavoprotein in the cytoplasm. RE2426, no gene assigned.
- 3 melatonin + 4 superoxide => 3 Formyl-N-acetyl-5-methoxykynurenamine in the cytoplasm. RE2439, no gene assigned.
- S-adenosyl-L-methionine + serotonin(1+) => S-adenosyl-L-homocysteine + N-methylserotonin in the cytoplasm. S-Adenosyl-L-methionine:amine N-methyltransferase (srtn) (EC 2.1.1.49), encoded by HGNC:6069. NOTES: SAB seratonin methyltransferase
- formaldehyde + serotonin(1+) => 6-Hydroxytetrahydro-beta-carboline in the cytoplasm. RE2129, no gene assigned.
- 6-Hydroxytetrahydro-beta-carboline => formaldehyde + serotonin(1+) in the cytoplasm. RE2129, no gene assigned.
- formaldehyde + tryptaminium => 1,2,3,4-tetrahydro-beta-carboline in the cytoplasm. RE2128, no gene assigned.
- 1,2,3,4-tetrahydro-beta-carboline => formaldehyde + tryptaminium in the cytoplasm. RE2128, no gene assigned.
- tryptaminium => indol-3-ylacetaldehyde in the cytoplasm. Tryptamine:oxygen oxidoreductase(deaminating)(flavin-containing) (EC 1.4.3.4), encoded by HGNC:549 or HGNC:6833 or HGNC:6834 or HGNC:80.
- indol-3-ylacetaldehyde => indole-3-acetate in the cytoplasm. aldehyde dehydrogenase (indole-3-acetaldehyde, NAD) (EC 1.2.1.3), encoded by HGNC:15472 or HGNC:402 or HGNC:403 or HGNC:412 or HGNC:877. NOTES: NCD. The formation rate of IAA from IAL was used to measure ALDH activity (9884322). Another ref. 2437936 for human blood aldehyde dehydrogenase
- S-adenosyl-L-methionine + indole-3-acetate => methyl indole-3-acetate + S-adenosyl-L-homocysteine in the cytoplasm. RE2133 (EC 2.1.1.6), no gene assigned.
- (5-hydroxyindol-3-yl)acetaldehyde => (5-hydroxyindol-3-yl)acetic acid in the mitochondrion. 5-Hydroxyindoleacetaldehyde:NAD+ oxidoreductase (mito) (EC 1.5.1.12), encoded by HGNC:404 or HGNC:406 or HGNC:407.
- 5-hydroxy-L-tryptophan => 5-hydroxy-N-formylkynurenine in the cytoplasm. 5-Hydroxy-L-tryptophan:oxygen 2,3-dioxygenase (indole-decyclizing) (EC 1.13.11.52), encoded by HGNC:6059. NOTES: SAB. The E.C. number 1.13.11.42 has been deleted in 2006. Instead, replaced with E.C. 1.13.11.11 - tryptophan 2,3-dioxygenase. However, E.C. 1.13.11.11 is for the reaction L-tryptophan + O2 = N-formyl-L-kynurenine. For the reaction 5-Hydroxy-L-tryptophan (Cytosol) + O2 (Cytosol) <=> 5-Hydroxy-N-formylkynurenine, E.C. should be 1.13.11.52. Conclusion: Change E.C. to 1.13.11.52 (source: KEGG).
- 2 acetyl-CoA(4-) => acetoacetyl-CoA(4-) in the cytoplasm. acetyl-CoA C-acetyltransferase (EC 2.3.1.9), encoded by HGNC:94. NOTES: JLR- reversible form of ACACT1
- acetoacetyl-CoA(4-) => 2 acetyl-CoA(4-) in the cytoplasm. acetyl-CoA C-acetyltransferase (EC 2.3.1.9), encoded by HGNC:94. NOTES: JLR- reversible form of ACACT1
- (S)-3-hydroxybutanoyl-CoA(4-) => crotonoyl-CoA(4-) in the peroxisome. 3-hydroxyacyl-CoA dehydratase (3-hydroxybutanoyl-CoA) (perioxisome) (EC 4.2.1.17), encoded by HGNC:3149 or HGNC:3247. NOTES: SAB for x
- crotonoyl-CoA(4-) => (S)-3-hydroxybutanoyl-CoA(4-) in the peroxisome. 3-hydroxyacyl-CoA dehydratase (3-hydroxybutanoyl-CoA) (perioxisome) (EC 4.2.1.17), encoded by HGNC:3149 or HGNC:3247. NOTES: SAB for x
- (S)-3-hydroxybutanoyl-CoA(4-) => acetoacetyl-CoA(4-) in the peroxisome. 3-hydroxyacyl-CoA dehydrogenase (acetoacetyl-CoA) (peroxisome) (EC 1.1.1.35), encoded by HGNC:3247 or HGNC:5213. NOTES: Same as EC 1.1.1.157 SAB x
- acetoacetyl-CoA(4-) => (S)-3-hydroxybutanoyl-CoA(4-) in the peroxisome. 3-hydroxyacyl-CoA dehydrogenase (acetoacetyl-CoA) (peroxisome) (EC 1.1.1.35), encoded by HGNC:3247 or HGNC:5213. NOTES: Same as EC 1.1.1.157 SAB x
- N-formyl-L-kynurenine => L-kynurenine + formate in the cytoplasm. N-Formyl-L-kynurenine amidohydrolase (EC 3.5.1.9), encoded by HGNC:20910.
- N-formyl-L-kynurenine => L-alanine + N-formylanthranilate in the cytoplasm. L-Formylkynurenine hydrolase (EC 3.7.1.3), encoded by HGNC:6469. NOTES: SAB changed to L form
- L-tryptophan => tryptaminium in the cytoplasm. L-Tryptophan decarboxy-lyase (EC 4.1.1.28), encoded by HGNC:2719.
- 5,6,7,8-tetrahydrobiopterin + L-tryptophan => 5-hydroxy-L-tryptophan + 4a-hydroxytetrahydrobiopterin in the cytoplasm. L-Tryptophan,tetrahydrobiopterin:oxygen oxidoreductase (5-hydroxylating) (EC 1.14.16.4), encoded by HGNC:12008 or HGNC:20692. NOTES: SAB unlumped version of TRPHYDRO1
- L-tryptophan => N-formyl-L-kynurenine in the cytoplasm. L-Tryptophan:oxygen 2,3-oxidoreductase (decyclizing) (EC 1.13.11.11), encoded by HGNC:11708 or HGNC:27269 or HGNC:6059.
- 5-hydroxytryptophol => (5-hydroxyindol-3-yl)acetaldehyde in the mitochondrion. RE1711 (EC 1.1.1.1), encoded by HGNC:16354.
- (5-hydroxyindol-3-yl)acetaldehyde => 5-hydroxytryptophol in the mitochondrion. RE1711 (EC 1.1.1.1), encoded by HGNC:16354.
- 3-hydroxykynurenine-O-beta-D-glucoside + glutathionate(1-) => glutathionyl-3-hydroxykynurenine glucoside in the mitochondrion. RE2443 (EC 2.5.1.18), encoded by HGNC:16906 or HGNC:4643 or HGNC:7061.
- glutathionyl-3-hydroxykynurenine glucoside => 3-hydroxykynurenine-O-beta-D-glucoside + glutathionate(1-) in the mitochondrion. RE2443 (EC 2.5.1.18), encoded by HGNC:16906 or HGNC:4643 or HGNC:7061.
- D-mannose + L-tryptophan => 1-(1,2,3,4,5-pentahydroxypent-1-yl)-1,2,3,4-tetrahydro-beta-carboline-3-carboxylate in the cytoplasm. RE2476, no gene assigned.
- 1-(1,2,3,4,5-pentahydroxypent-1-yl)-1,2,3,4-tetrahydro-beta-carboline-3-carboxylate => D-mannose + L-tryptophan in the cytoplasm. RE2476, no gene assigned.

Genes: HGNC:4796, HGNC:1564, HGNC:17929, HGNC:2719, HGNC:6833, HGNC:6834, HGNC:553, HGNC:404, HGNC:406, HGNC:407, HGNC:6059, HGNC:94, HGNC:4801, HGNC:4803, HGNC:93, HGNC:750, HGNC:15472, HGNC:402, HGNC:403, HGNC:412, HGNC:877, HGNC:3151, HGNC:890, HGNC:3149, HGNC:3247, HGNC:20910, HGNC:4189, HGNC:4799, HGNC:4800, HGNC:5213, HGNC:6469, HGNC:6381, HGNC:2621, HGNC:9208, HGNC:2595, HGNC:2597, HGNC:2596, HGNC:19288, HGNC:19, HGNC:6069, HGNC:12008, HGNC:20692, HGNC:11708, HGNC:27269, HGNC:549, HGNC:80, HGNC:33238, HGNC:16354, HGNC:16906, HGNC:4643, HGNC:7061, HGNC:14411